# De Novo Triacylglycerol Biosynthesis TG(18:2(9Z,12Z)/20:0/20:1(11Z)) (SMP0090730, PW091750)

Organism: Rattus norvegicus
Category: Metabolic

## Summary
A triglyceride (TG, triacylglycerol, TAG, or triacylglyceride) is an ester derived from glycerol and three fatty acids. Triglycerides are the main constituents of body fat in humans and other animals, as well as vegetable fat. They are also present in the blood to enable the bidirectional transference of adipose fat and blood glucose from the liver, and are a major component of human skin oils (Wikipedia). De novo biosynthesis of triglycerides is also known as the phosphatidic acid pathway, and it is mainly associated with the liver and adipose tissue. All membrane-localized enzymes are coloured dark green in the image. First, dihydroxyacetone phosphate (or glycerone phosphate) from glycolysis is used by the cytosolic enzyme glycerol-3-phosphate dehydrogenase [NAD(+)] to synthesize sn-glycerol 3-phosphate. Second, the mitochondrial outer membrane enzyme glycerol-3-phosphate acyltransferase esterifies an acyl-group to the sn-1 position of sn-glycerol 3-phosphate to form 1-acyl-sn-glycerol 3-phosphate (lysophosphatidic acid or LPA). The next three steps are localized to the endoplasmic reticulum membrane. The enzyme 1-acyl-sn-glycerol-3-phosphate acyltransferase converts LPA into phosphatidic acid (1,2-diacyl-sn-glycerol 3-phosphate) by esterifying an acyl-group to the sn-2 position of the glycerol backbone. Next, magnesium-dependent phosphatidate phosphatase catalyzes the conversion of phosphatidic acid into diacylglycerol. Last, the enzyme diacylglycerol O-acyltransferase synthesizes triacylglycerol from diacylglycerol and a fatty acyl-CoA.

## Steps
1. NADH + Dihydroxyacetone phosphate + Hydrogen Ion => NAD + Glycerol 3-phosphate; catalysed by Glycerol-3-phosphate dehydrogenase [NAD(+)], cytoplasmic (Gpd1l)
2. Linoleoyl-CoA + Glycerol 3-phosphate => Coenzyme A + LPA(18:2(9Z,12Z)/0:0); catalysed by Glycerol-3-phosphate acyltransferase 2, mitochondrial (Gpat2)
3. Transport: LPA(18:2(9Z,12Z)/0:0) [Mitochondrial Outer Membrane] => LPA(18:2(9Z,12Z)/0:0) [Endoplasmic Reticulum Membrane]
4. Eicosanoyl-CoA + LPA(18:2(9Z,12Z)/0:0) => Coenzyme A + PA(18:2(9Z,12Z)/20:0); catalysed by 1-acylglycerol-3-phosphate O-acyltransferase 1
5. PA(18:2(9Z,12Z)/20:0) + Water => DG(18:2(9Z,12Z)/20:0/0:0) + Phosphate; catalysed by Lipin 2
6. Gondoyl-CoA + DG(18:2(9Z,12Z)/20:0/0:0) => Coenzyme A + TG(18:2(9Z,12Z)/20:0/20:1(11Z))[iso6]; catalysed by Diacylglycerol O-acyltransferase (Dgat1)

## Linked pathways
Glycolysis via Dihydroxyacetone phosphate

## Proteins
Glycerol-3-phosphate dehydrogenase [NAD(+)] (Gpd1l, D3ZAP9); Glycerol-3-phosphate acyltransferase 2, mitochondrial (Gpat2, D3ZI76); 1-acylglycerol-3-phosphate O-acyltransferase 1; Lipin 2; Diacylglycerol O-acyltransferase 1 (Dgat1, Q9ERM3)

## Metabolites
Coenzyme A; DG(18:2(9Z,12Z)/20:0/0:0); Dihydroxyacetone phosphate; Eicosanoyl-CoA; Glycerol 3-phosphate; Gondoyl-CoA; Hydrogen Ion; LPA(18:2(9Z,12Z)/0:0); Linoleoyl-CoA; NAD; NADH; PA(18:2(9Z,12Z)/20:0); Phosphate; TG(18:2(9Z,12Z)/20:0/20:1(11Z))[iso6]; Water